Urea cycle in Bifidobacterium longum longum ATCC 55813
Subsystem of AGORA2 Bifidobacterium longum longum ATCC 55813, a genome-scale metabolic model of Bifidobacterium longum longum ATCC 55813, version 2.01. It holds 5 reactions and 4 genes.

1. N-acetylglutamate synthase (ACGS), EC 2.3.1.1
   Acetyl-CoA + L-glutamate → N-acetyl-L-glutamate(2-) + CoA + H+  (cytosol)
   Genes: 548480.3.138_19_1.peg or 548480.3.138_19_1.peg

2. Acetylornithine deacetylase, reversible (ACODAr), EC 3.5.1.14, 3.5.1.16
   N(2)-acetyl-L-ornithine + H2O ⇌ Acetate + Ornithine  (cytosol)
   Genes: 548480.3.136_8.peg

3. ornithine carbamoyltransferase (OCBT), EC 2.1.3.3
   Carbamoyl phosphate + Ornithine ⇌ L-citrulline + H+ + phosphate  (cytosol)
   Genes: 548480.3.135_21.peg

4. N-acetyl-g-glutamyl-phosphate reductase (AGPR), EC 1.2.1.38
   2-acetamido-5-oxopentanoate + NADP+ + phosphate ⇌ N-acetyl-L-gamma-glutamyl phosphate(3-) + H+ + NADPH  (cytosol)
   Genes: 548480.3.137.peg

5. L-Glutamate 5-Semialdehyde Dehydratase (Spontaneous) (G5SADs)
   L-Glutamate 5-semialdehyde → 1-Pyrroline-5-carboxylate + H2O + H+  (cytosol)

Genes: 548480.3.138_19_1.peg, 548480.3.136_8.peg, 548480.3.137.peg, 548480.3.135_21.peg